Cardiolipin Biosynthesis CL(i-12:0/i-16:0/18:2(9Z,11Z)/i-15:0) (SMP0052364, PW053272)

Organism: Homo sapiens
Category: Disease

Reactions
1. NADH + Dihydroxyacetone phosphate + Hydrogen Ion => NAD + Glycerol 3-phosphate; enzyme: Glycerol-3-phosphate dehydrogenase [NAD(+)], cytoplasmic (GPD1)
2. Isododecanoyl-CoA + Glycerol 3-phosphate => Coenzyme A + LPA(i-12:0/0:0); enzyme: Glycerol-3-phosphate acyltransferase 1, mitochondrial (GPAM)
3. LPA(i-12:0/0:0) + Isohexadecanoyl-CoA => Coenzyme A + PA(i-12:0/i-16:0); enzyme: 1-acyl-sn-glycerol-3-phosphate acyltransferase epsilon (AGPAT5)
4. Cytidine triphosphate + PA(i-12:0/i-16:0) => CDP-DG(i-12:0/i-16:0) + Pyrophosphate; enzyme: Phosphatidate cytidylyltransferase 2 (CDS2); EC 2.7.7.41
5. CDP-DG(i-12:0/i-16:0) + Glycerol 3-phosphate => Cytidine monophosphate + PGP(i-12:0/i-16:0); enzyme: CDP-diacylglycerol--glycerol-3-phosphate 3-phosphatidyltransferase, mitochondrial (PGS1); EC 2.7.8.5
6. Water + PGP(i-12:0/i-16:0) => PG(i-12:0/i-16:0) + Phosphate; enzyme: Phosphatidylglycerophosphatase and protein-tyrosine phosphatase 1 (PTPMT1)
7. CDP-DG(18:2(9Z,11Z)/i-15:0) + PG(i-12:0/i-16:0) => Cytidine monophosphate + CL(i-12:0/i-16:0/18:2(9Z,11Z)/i-15:0); enzyme: Cardiolipin synthase (CRLS1)

Linked pathways
Glycolysis via Dihydroxyacetone phosphate

Proteins
Phosphatidate cytidylyltransferase 2 (CDS2, O95674); Cardiolipin synthase (CRLS1, Q9UJA2); CDP-diacylglycerol--glycerol-3-phosphate 3-phosphatidyltransferase, mitochondrial (PGS1, Q32NB8); Glycerol-3-phosphate acyltransferase 1, mitochondrial (GPAM, Q9HCL2); Glycerol-3-phosphate dehydrogenase [NAD(+)], cytoplasmic (GPD1, P21695); Phosphatidylglycerophosphatase and protein-tyrosine phosphatase 1 (PTPMT1, Q8WUK0); 1-acyl-sn-glycerol-3-phosphate acyltransferase epsilon (AGPAT5, Q9NUQ2)

Metabolites
CDP-DG(18:2(9Z,11Z)/i-15:0); CDP-DG(i-12:0/i-16:0); CL(i-12:0/i-16:0/18:2(9Z,11Z)/i-15:0); Coenzyme A; Cytidine monophosphate; Cytidine triphosphate; Dihydroxyacetone phosphate; Glycerol 3-phosphate; Hydrogen Ion; Isododecanoyl-CoA; Isohexadecanoyl-CoA; LPA(i-12:0/0:0); NAD; NADH; PA(i-12:0/i-16:0); PG(i-12:0/i-16:0); PGP(i-12:0/i-16:0); Phosphate; Pyrophosphate; Water

Description
Cardiolipin (CL) is an important component of the inner mitochondrial membrane where it constitutes about 20% of the total lipid composition. It is essential for the optimal function of numerous enzymes that are involved in mitochondrial energy metabolism. (Wikipedia) Cardiolipin biosynthesis occurs mainly in the mitochondria, but there also exists an alternative synthesis route for CDP-diacylglycerol that takes place in the endoplasmic reticulum. This second route may supplement this pathway. All membrane-localized enzymes are coloured dark green in the image. First, dihydroxyacetone phosphate (or glycerone phosphate) from glycolysis is used by the cytosolic enzyme glycerol-3-phosphate dehydrogenase [NAD(+)] to synthesize sn-glycerol 3-phosphate. Second, the mitochondrial outer membrane enzyme glycerol-3-phosphate acyltransferase esterifies an acyl-group to the sn-1 position of sn-glycerol 3-phosphate to form 1-acyl-sn-glycerol 3-phosphate (lysophosphatidic acid or LPA). Third, the enzyme 1-acyl-sn-glycerol-3-phosphate acyltransferase converts LPA into phosphatidic acid (PA or 1,2-diacyl-sn-glycerol 3-phosphate) by esterifying an acyl-group to the sn-2 position of the glycerol backbone. PA is then transferred to the inner mitochondrial membrane to continue cardiolipin synthesis. Fourth, magnesium-dependent phosphatidate cytidylyltransferase catalyzes the conversion of PA into CDP-diacylglycerol. Fifth, CDP-diacylglycerol--glycerol-3-phosphate 3-phosphatidyltransferase synthesizes phosphatidylglycerophosphate (PGP). Sixth, phosphatidylglycerophosphatase and protein-tyrosine phosphatase dephosphorylates PGP to form phosphatidylglycerol (PG). Last, cardiolipin synthase catalyzes the synthesis of cardiolipin by transferring a phosphatidyl group from a second CDP-diacylglycerol to PG. It requires a divalent metal cation cofactor. Newly synthesized cardiolipins undergo remodeling, a process carried out by the enzyme tafazzin. A mutated tafazzin gene disrupts this post-synthetic remodeling and causes Barth syndrome (BTHS), an X-linked human disease (PMID: 16973164). BTHS patients seem to lack acyl specificity and consequently, many potential cardiolipin species can exist (PMID: 16226238).

References
PMID 16678169, PMID 21173190, PMID 22409430, PMID 18238778, PMID 16460752, PMID 24549054, PMID 7772607, PMID 14702039, PMID 17974005